Ubiquinone and other terpenoid-quinone biosynthesis in Nitrospira moscoviensis
Subsystem of KBase model GCF_001273775.1, a genome-scale metabolic model of Nitrospira moscoviensis. It holds 12 reactions and 6 genes.
The model file names no subsystems; reactions are grouped by the subsystem or pathway that their identifiers have in BiGG, VMH, KEGG or MetaCyc, so a group may be only a fragment of its pathway.

reaction | equation | compartment | EC | gene rule | PMID
solanesyl-diphosphate:4-hydroxybenzoate nonaprenyltransferase | 4-Hydroxybenzoate + Solanesyl diphosphate <-> PPi + H+ + Nonaprenyl-4-hydroxybenzoate | cytosol | 2.5.1.39 | NITMOv2_RS03445 | -
L-Tyrosine:2-oxoglutarate aminotransferase | 2-Oxoglutarate + L-Tyrosine <-> L-Glutamate + p-hydroxyphenylpyruvate | cytosol | 2.6.1.1, 2.6.1.5, 2.6.1.57 | (NITMOv2_RS17320 and NITMOv2_RS20540 and NITMOv2_RS22100 and NITMOv2_RS09465) or NITMOv2_RS01580 | -
all-trans-octaprenyl-diphosphate:4-hydroxybenzoate 3-octaprenyltransferase | 4-Hydroxybenzoate + Farnesylfarnesylgeraniol -> PPi + H+ + 3-Octaprenyl-4-hydroxybenzoate | cytosol | 2.5.1.-, 2.5.1.39 | NITMOv2_RS03445 | -
3-octaprenyl-4-hydroxybenzoate carboxy-lyase | H+ + 3-Octaprenyl-4-hydroxybenzoate -> CO2 + 2-Octaprenylphenol | cytosol | 4.1.1.- | - | -
Chorismate hydroxymutase | Chorismate -> Isochorismate | cytosol | 5.4.4.2, 5.4.99.6 | - | -
(1R,6R)-6-hydroxy-2-succinylcyclohexa-2,4-diene-1-carboxylate hydrolyase (2-succinylbenzoate-forming) | SHCHC -> H2O + Succinylbenzoate | cytosol | 4.2.1.113 | - | -
O-Succinylbenzoate:CoA ligase (AMP-forming) | ATP + CoA + Succinylbenzoate -> PPi + AMP + H+ + Succinylbenzoyl-CoA | cytosol | 6.2.1.26 | - | -
O-Succinylbenzoyl-CoA 1,4-dihydroxy-2-naphthoate-lyase | Succinylbenzoyl-CoA -> CoA + 1-4-Dihydroxy-2-naphthoate | cytosol | 4.1.3.36 | - | -
rxn03397_c0 | S-Adenosyl-L-methionine + 2-Octaprenyl-6-methoxy-1,4-benzoquinone -> S-Adenosyl-homocysteine + H+ + 2-Octaprenyl-3-methyl-6-methoxy-1,4-benzoquinone | cytosol | 2.1.1.201 | - | -
2-Octaprenyl-3-methyl-6-methoxy-1,4-benzoquinone ,NADPH2:oxygen oxidoreductase | NADPH + O2 + H+ + 2-Octaprenyl-3-methyl-6-methoxy-1,4-benzoquinone -> H2O + NADP + 2-Octaprenyl-3-methyl-5-hydroxy-6-methoxy-1,4-benzoquinone | cytosol | 1.14.13.- | - | -
3-demethylubiquinone-9 3-o-methyltransferase | S-Adenosyl-L-methionine + 2-Octaprenyl-3-methyl-5-hydroxy-6-methoxy-1,4-benzoquinone -> S-Adenosyl-homocysteine + H+ + Ubiquinone-8 | cytosol | 2.1.1.64 | - | -
S-adenosyl-L-methionine:3-(all-trans-octaprenyl)benzene-1,2-diol 2-O-methyltransferase | S-Adenosyl-L-methionine + 2-Octaprenyl-6-hydroxyphenol -> S-Adenosyl-homocysteine + H+ + 2-Octaprenyl-6-methoxyphenol | cytosol | 2.1.1.222 | - | -

Genes: NITMOv2_RS03445, NITMOv2_RS17320, NITMOv2_RS20540, NITMOv2_RS22100, NITMOv2_RS09465, NITMOv2_RS01580